Pathway: Pantothenate and CoA biosynthesis - Planctomyces sp. SH-PL14
KEGG pathway pls00770
Organism: Planctomyces sp. SH-PL14 (Prokaryotes > Bacteria > Planctomycetota > Planctomyces)
Derived from the reference map by orthology, which does not show that the pathway is active here.
Class: Metabolism > Metabolism of cofactors and vitamins

## Coenzyme A biosynthesis, pantothenate => CoA (module M00120, complete in this genome)
1) Pantothenate => D-4'-Phosphopantothenate. ATP + Pantothenate <=> ADP + D-4'-Phosphopantothenate (R03018, EC 2.7.1.33). Catalysed by type III pantothenate kinase: coaX (VT03_01715).
2) D-4'-Phosphopantothenate => (R)-4'-Phosphopantothenoyl-L-cysteine. CTP + D-4'-Phosphopantothenate + L-Cysteine <=> CMP + Diphosphate + (R)-4'-Phosphopantothenoyl-L-cysteine (R04231, EC 6.3.2.5). Catalysed by phosphopantothenoylcysteine decarboxylase / phosphopantothenate---cysteine ligase: coaBC_1 (VT03_08505).
3) (R)-4'-Phosphopantothenoyl-L-cysteine => Pantetheine 4'-phosphate. (R)-4'-Phosphopantothenoyl-L-cysteine <=> Pantetheine 4'-phosphate + CO2 (R03269, EC 4.1.1.36). Catalysed by phosphopantothenoylcysteine decarboxylase / phosphopantothenate---cysteine ligase: coaBC_1.
4) Pantetheine 4'-phosphate <=> Dephospho-CoA. ATP + Pantetheine 4'-phosphate <=> Diphosphate + Dephospho-CoA (R03035, EC 2.7.7.3). Catalysed by pantetheine-phosphate adenylyltransferase: coaD (VT03_07180).
5) Dephospho-CoA => CoA. ATP + Dephospho-CoA <=> ADP + CoA (R00130, EC 2.7.1.24). Catalysed by dephospho-CoA kinase: coaE (VT03_04605).

## Pantothenate biosynthesis, valine/L-aspartate => pantothenate (module M00119, partly present)
1) L-Valine <=> 3-Methyl-2-oxobutanoic acid. L-Valine + 2-Oxoglutarate <=> 3-Methyl-2-oxobutanoic acid + L-Glutamate (R01214, EC 2.6.1.42). Catalysed by branched-chain amino acid aminotransferase: ilvE (VT03_29320), dat_1 (VT03_12025).
2) 3-Methyl-2-oxobutanoic acid => 2-Dehydropantoate. 5,10-Methylenetetrahydrofolate + 3-Methyl-2-oxobutanoic acid + H2O <=> Tetrahydrofolate + 2-Dehydropantoate (R01226, EC 2.1.2.11). Catalysed by 3-methyl-2-oxobutanoate hydroxymethyltransferase: panB_2 (VT03_28625), panB_1 (VT03_26610).
3) 2-Dehydropantoate <=> (R)-Pantoate. Reaction R02472. No gene is listed for this step.
4) New starting compound: L-Aspartate => beta-Alanine. L-Aspartate <=> beta-Alanine + CO2 (R00489, EC 4.1.1.11). Catalysed by aspartate 1-decarboxylase: panD (VT03_27215).
5) (R)-Pantoate + beta-Alanine => Pantothenate. ATP + (R)-Pantoate + beta-Alanine <=> AMP + Diphosphate + Pantothenate (R02473, EC 6.3.2.1). Catalysed by pantoate--beta-alanine ligase: panC (VT03_07780).

## Further reactions
  3-Aminopropanal => beta-Alanine. 3-Aminopropanal + NAD+ + H2O <=> beta-Alanine + NADH + H+ (R00904, EC 1.2.1.3). Catalysed by aldehyde dehydrogenase (NAD+): gbsA (VT03_04155), puuC (VT03_07540).
  Pantetheine 4'-phosphate <=> Dephospho-CoA. Dephospho-CoA + H2O <=> Pantetheine 4'-phosphate + AMP (R03036, EC 3.6.1.9). Catalysed by nucleoside triphosphate diphosphatase: mazG (VT03_17430).
  CoA + Apo-[acyl-carrier protein] => Acyl-carrier protein + Adenosine 3',5'-bisphosphate. CoA + Apo-[acyl-carrier protein] <=> Adenosine 3',5'-bisphosphate + Acyl-carrier protein (R01625, EC 2.7.8.7). Catalysed by holo-[acyl-carrier protein] synthase: acpS (VT03_25505).
  Pyruvate => (S)-2-Acetolactate. (S)-2-Acetolactate + CO2 <=> 2 Pyruvate (R00226, EC 2.2.1.6). Catalysed by acetolactate synthase I/II/III large subunit: ilvB (VT03_08190); acetolactate synthase I/III small subunit: ilvH (VT03_12700).
  (S)-2-Acetolactate => (R)-2,3-Dihydroxy-3-methylbutanoate. (R)-2,3-Dihydroxy-3-methylbutanoate + NADP+ <=> (S)-2-Acetolactate + NADPH + H+ (R04439, EC 1.1.1.86). Catalysed by ketol-acid reductoisomerase: ilvC (VT03_12705).
  (R)-2,3-Dihydroxy-3-methylbutanoate => 3-Methyl-2-oxobutanoic acid. (R)-2,3-Dihydroxy-3-methylbutanoate <=> 3-Methyl-2-oxobutanoic acid + H2O (R04441, EC 4.2.1.9). Catalysed by dihydroxy-acid dehydratase: ilvD_1 (VT03_00035).
  Pantetheine => Pantetheine 4'-phosphate. ATP + Pantetheine <=> ADP + Pantetheine 4'-phosphate (R02971, EC 2.7.1.33). Catalysed by type III pantothenate kinase: coaX.
  N-((R)-Pantothenoyl)-L-cysteine => (R)-4'-Phosphopantothenoyl-L-cysteine. ATP + N-((R)-Pantothenoyl)-L-cysteine <=> ADP + (R)-4'-Phosphopantothenoyl-L-cysteine (R04391, EC 2.7.1.33). Catalysed by type III pantothenate kinase: coaX.

## Modules complete in this genome
  Valine/isoleucine biosynthesis, pyruvate => valine / 2-oxobutanoate => isoleucine (M00019)
  Coenzyme A biosynthesis, pantothenate => CoA (M00120)
